One subsystem of Path2Models BMID000000142560, a genome-scale metabolic model of Bifidobacterium animalis subsp. lactis B420: 28 reactions and 21 genes.
The model assigns no subsystems; reactions are grouped by the KEGG pathway of their KEGG reaction, so a group may be only a fragment of its pathway. Arrows are two-way because the pipeline did not curate directions.

reaction | equation | compartment | EC | gene rule | PMID
L-serine hydro-lyase (adding homocysteine; L-cystathionine-forming) | H2O + L-cystathionine dizwitterion <=> homocysteine zwitterion + L-serine | intracellular | 4.2.1.22 | W7Y_0566 | -
L-cystathionine L-homocysteine-lyase (deaminating; pyruvate-forming) | H2O + L-cystathionine dizwitterion <=> homocysteine zwitterion + NH4(+) + pyruvate | intracellular | 4.4.1.8 | W7Y_0435 or W7Y_0952 or W7Y_1074 | -
5-Methyltetrahydropteroyltri-L-glutamate:L-homocysteine S-methyltransferase | homocysteine zwitterion + 5-methyltetrahydropteroyltri-L-glutamate(4-) <=> tetrahydropteroyltri-L-glutamate(4-) + L-methionine zwitterion | intracellular | 2.1.1.14 | W7Y_0886 | -
R07396 | 4-methylthio-2-oxobutanoate + L-glutamate <=> 2-oxoglutarate + L-methionine zwitterion | intracellular | 2.6.1.2, 2.6.1.42, 2.6.1.5, 2.6.1.57, 2.6.1.6, 2.6.1.73 | W7Y_1274 | -
L-cysteate:2-oxoglutarate aminotransferase | 2-oxoglutarate + L-cysteate(1-) <=> 3-sulfonatopyruvate(2-) + L-glutamate | intracellular | 2.6.1.1 | W7Y_0254 | -
3-sulfino-L-alanine:2-oxoglutarate aminotransferase | 2-oxoglutarate + 3-sulfino-L-alanine <=> 3-sulfinyl-pyruvate + L-glutamate | intracellular | 2.6.1.-, 2.6.1.1 | W7Y_0254 | -
L-Cysteine:2-oxoglutarate aminotransferase | 2-oxoglutarate + L-cysteine zwitterion <=> 3-mercaptopyruvate + L-glutamate | intracellular | 2.6.1.1, 2.6.1.3 | W7Y_0254 | -
L-cysteine:2-oxoglutarate aminotransferase | 2-oxoglutarate + L-cysteine zwitterion <=> 3-mercaptopyruvate + glutamate(1-) | intracellular | 2.6.1.1 | W7Y_0254 | -
3-Mercaptolactate:NAD+ oxidoreductase | H(+) + NADH(2-) + 3-mercaptopyruvate <=> NAD(+) + 3-Mercaptolactate | intracellular | 1.1.1.27 | W7Y_0322 or W7Y_1218 | -
L-Homoserine:NAD+ oxidoreductase | H(+) + NADH(2-) + L-aspartate 4-semialdehyde <=> L-homoserine zwitterion + NAD(+) | intracellular | 1.1.1.3 | W7Y_1413 | -
L-homoserine:NADP+ oxidoreductase | H(+) + L-aspartate 4-semialdehyde + NADPH <=> L-homoserine zwitterion + NADP(+) | intracellular | 1.1.1.3 | W7Y_1413 | -
Succinyl-CoA:L-homoserine O-succinyltransferase | CoA + O-succinyl-L-homoserinate(1-) <=> L-homoserine zwitterion + succinyl-CoA(5-) | intracellular | 2.3.1.46 | W7Y_1434 | -
L-Aspartate-4-semialdehyde:NADP+ oxidoreductase (phosphorylating) | H(+) + 4-phosphonato-L-aspartic acid(2-) + NADPH <=> L-aspartate 4-semialdehyde + NADP(+) + phosphate | intracellular | 1.2.1.11 | W7Y_0211 | -
ATP:L-methionine S-adenosyltransferase | H2O + ATP + L-methionine zwitterion <=> diphosphate(3-) + S-adenosyl-L-methionine + phosphate | intracellular | 2.5.1.6 | W7Y_0635 | -
S-Adenosyl-L-methionine:DNA (cytosine-5-)-methyltransferase | H(+) + a DNA 5-methylcytosine + S-adenosyl-L-homocysteine <=> DNA-Cytosines + S-adenosyl-L-methionine | intracellular | 2.1.1.37 | W7Y_0033 | -
S-Adenosyl-L-methionine:L-homocysteine S-methyltransferase | H(+) + S-adenosyl-L-homocysteine + L-methionine zwitterion <=> homocysteine zwitterion + S-adenosyl-L-methionine | intracellular | 2.1.1.-, 2.1.1.10 | W7Y_0886 | -
S-(5-deoxy-D-ribos-5-yl)-L-homocysteine homocysteine-lyase [(4S)-4,5-dihydroxypentan-2,3-dione-forming] | homocysteine zwitterion + (S)-4,5-dihydroxypentane-2,3-dione <=> S-(5-deoxy-D-ribos-5-yl)-L-homocysteine zwitterion | intracellular | 4.4.1.21 | W7Y_0586 | -
S-Adenosyl-L-homocysteine homocysteinylribohydrolase | adenine + S-(5-deoxy-D-ribos-5-yl)-L-homocysteine zwitterion <=> S-adenosyl-L-homocysteine + H2O | intracellular | 3.2.2.9 | W7Y_0342 | -
O-acetyl-L-homoserine:hydrogen sulfide S-(3-amino-3-carboxypropyl)transferase | O-acetyl-L-homoserine zwitterion + hydrogen sulfide <=> homocysteine zwitterion + acetate | intracellular | 2.5.1.49, 4.2.99.10, 4.2.99.8 | W7Y_0507 or W7Y_1064 | -
O-acetyl-L-homoserine acetate-lyase (L-homocysteine forming) | H(+) + thioredoxin + trioxidosulfanidosulfate(1-) + O-acetyl-L-homoserine zwitterion <=> homocysteine zwitterion + thioredoxin disulfide + acetate + HSO(3)(-) | intracellular | 2.5.1.49 | W7Y_0507 or W7Y_1064 | -
5-Methyltetrahydrofolate:L-homocysteine S-methyltransferase | L-methionine zwitterion + (6S)-5,6,7,8-tetrahydrofolate <=> homocysteine zwitterion + 5-methyltetrahydrofolate(2-) | intracellular | 2.1.1.13, 2.1.1.14 | W7Y_0886 | -
Trimethylaminoacetate:L-homosysteine S-methyltransferase | homocysteine zwitterion + betaine <=> N,N-dimethylglycine zwitterion + L-methionine zwitterion | intracellular | 2.1.1.5 | W7Y_0886 | -
L-Methionine:oxygen oxidoreductase (deaminating) | H2O + dioxygen + L-methionine zwitterion <=> NH4(+) + hydrogen peroxide + 4-methylthio-2-oxobutanoate | intracellular | 1.4.3.2 | W7Y_1274 | -
L-Cystine L-Cysteine-lyase (deaminating) | H2O + L-cystine zwitterion <=> NH4(+) + pyruvate + 3-disulfanyl-L-alanine zwitterion | intracellular | 4.4.1.1, 4.4.1.8 | W7Y_0435 or W7Y_0952 or W7Y_1074 | -
L-Cysteine hydrogen-sulfide-lyase (deaminating; pyruvate-forming) | H2O + L-cysteine zwitterion <=> H(+) + NH4(+) + pyruvate + hydrogen sulfide | intracellular | 4.1.99.1, 4.4.1.1, 4.4.1.8 | W7Y_0435 or W7Y_0952 or W7Y_1074 | -
L-Serine hydro-lyase | 2-aminoacrylic acid + H2O <=> L-serine | intracellular | 4.3.1.17 | W7Y_1012 | -
ATP:L-aspartate 4-phosphotransferase | ATP + L-aspartate(1-) <=> 4-phosphonato-L-aspartic acid(2-) + ADP | intracellular | 2.7.2.4 | W7Y_0209 or W7Y_0210 | -
Methylthioadenosine methylthioribohydrolase | adenine + 5-S-methyl-5-thio-alpha-D-ribofuranose <=> 5'-S-methyl-5'-thioadenosine + H2O | intracellular | 3.2.2.16, 3.2.2.9 | W7Y_0342 | -

Subsystem: Cysteine and methionine metabolism